One subsystem of EMBL GEMs Actinomyces oris T14V, a genome-scale metabolic model of Actinomyces oris T14V: 107 reactions and 45 genes.
The model file names no subsystems; reactions are grouped by the subsystem or pathway that their identifiers have in BiGG, VMH, KEGG or MetaCyc, so a group may be only a fragment of its pathway.

- 1,2-Diacyl-sn-glycerol (ditetradecanoyl, n-C14:0) [periplasm] -> 1,2-Diacyl-sn-glycerol (ditetradecanoyl, n-C14:0) [cytosol]. 1,2 diacylglycerol transport via flipping (periplasm to cytoplasm, n-C14:0), no gene assigned.
- 1,2-Diacyl-sn-glycerol (ditetradec-7-enoyl, n-C14:1) [periplasm] -> 1,2-Diacyl-sn-glycerol (ditetradec-7-enoyl, n-C14:1) [cytosol]. 1,2 diacylglycerol transport via flipping (periplasm to cytoplasm, n-C14:1), no gene assigned.
- 1,2-Diacyl-sn-glycerol (dihexadecanoyl, n-C16:0) [periplasm] -> 1,2-Diacyl-sn-glycerol (dihexadecanoyl, n-C16:0) [cytosol]. 1,2 diacylglycerol transport via flipping (periplasm to cytoplasm, n-C16:0), no gene assigned.
- 1,2-Diacyl-sn-glycerol (dihexadec-9-enoyl, n-C16:1) [periplasm] -> 1,2-Diacyl-sn-glycerol (dihexadec-9-enoyl, n-C16:1) [cytosol]. 1,2 diacylglycerol transport via flipping (periplasm to cytoplasm, n-C16:1), no gene assigned.
- 1,2-Diacyl-sn-glycerol (dioctadecanoyl, n-C18:0) [periplasm] -> 1,2-Diacyl-sn-glycerol (dioctadecanoyl, n-C18:0) [cytosol]. 1,2 diacylglycerol transport via flipping (periplasm to cytoplasm, n-C18:0), no gene assigned.
- 1,2-Diacyl-sn-glycerol (dioctadec-11-enoyl, n-C18:1) [periplasm] -> 1,2-Diacyl-sn-glycerol (dioctadec-11-enoyl, n-C18:1) [cytosol]. 1,2 diacylglycerol transport via flipping (periplasm to cytoplasm, n-C18:1), no gene assigned.
- ATP [cytosol] + H2O [cytosol] + 1,4-alpha-D-glucan [periplasm] -> 1,4-alpha-D-glucan [cytosol] + ADP [cytosol] + H+ [cytosol] + Phosphate [cytosol]. 1,4-alpha-D-glucan transport via ABC system (periplasm), no gene assigned.
- 2-hexadec-9-enoyl-sn-glycerol 3-phosphate [periplasm] -> 2-hexadec-9-enoyl-sn-glycerol 3-phosphate [cytosol]. 2-Acyl-sn-glycero-3-phosphatidate (n-C16:1) transporter via facilitated diffusion (periplasm), no gene assigned.
- 2-Acyl-sn-glycero-3-phosphoethanolamine (n-C12:0) [periplasm] -> 2-Acyl-sn-glycero-3-phosphoethanolamine (n-C12:0) [cytosol]. 2-Acyl-sn-glycero-3-phosphoethanolamine (n-C12:0) transporter via facilitated diffusion (periplasm), no gene assigned.
- 2-Acyl-sn-glycero-3-phosphoethanolamine (n-C14:0) [periplasm] -> 2-Acyl-sn-glycero-3-phosphoethanolamine (n-C14:0) [cytosol]. 2-Acyl-sn-glycero-3-phosphoethanolamine (n-C14:0) transporter via facilitated diffusion (periplasm), no gene assigned.
- 2-Acyl-sn-glycero-3-phosphoethanolamine (n-C14:1) [periplasm] -> 2-Acyl-sn-glycero-3-phosphoethanolamine (n-C14:1) [cytosol]. 2-Acyl-sn-glycero-3-phosphoethanolamine (n-C14:1) transporter via facilitated diffusion (periplasm), no gene assigned.
- 2-Acyl-sn-glycero-3-phosphoethanolamine (n-C16:0) [periplasm] -> 2-Acyl-sn-glycero-3-phosphoethanolamine (n-C16:0) [cytosol]. 2-Acyl-sn-glycero-3-phosphoethanolamine (n-C16:0) transporter via facilitated diffusion (periplasm), no gene assigned.
- 2-Acyl-sn-glycero-3-phosphoethanolamine (n-C16:1) [periplasm] -> 2-Acyl-sn-glycero-3-phosphoethanolamine (n-C16:1) [cytosol]. 2-Acyl-sn-glycero-3-phosphoethanolamine (n-C16:1) transporter via facilitated diffusion (periplasm), no gene assigned.
- 2-Acyl-sn-glycero-3-phosphoethanolamine (n-C18:0) [periplasm] -> 2-Acyl-sn-glycero-3-phosphoethanolamine (n-C18:0) [cytosol]. 2-Acyl-sn-glycero-3-phosphoethanolamine (n-C18:0) transporter via facilitated diffusion (periplasm), no gene assigned.
- 2-Acyl-sn-glycero-3-phosphoethanolamine (n-C18:1) [periplasm] -> 2-Acyl-sn-glycero-3-phosphoethanolamine (n-C18:1) [cytosol]. 2-Acyl-sn-glycero-3-phosphoethanolamine (n-C18:1) transporter via facilitated diffusion (periplasm), no gene assigned.
- 2-Acyl-sn-glycero-3-phosphoglycerol (n-C12:0) [periplasm] -> 2-Acyl-sn-glycero-3-phosphoglycerol (n-C12:0) [cytosol]. 2-Acyl-sn-glycero-3-phosphoglycerol (n-C12:0) transporter via facilitated diffusion (periplasm), no gene assigned.
- 2-Acyl-sn-glycero-3-phosphoglycerol (n-C18:0) [periplasm] -> 2-Acyl-sn-glycero-3-phosphoglycerol (n-C18:0) [cytosol]. 2-Acyl-sn-glycero-3-phosphoglycerol (n-C18:0) transporter via facilitated diffusion (periplasm), no gene assigned.
- 2-Acyl-sn-glycero-3-phosphoglycerol (n-C18:1) [periplasm] -> 2-Acyl-sn-glycero-3-phosphoglycerol (n-C18:1) [cytosol]. 2-Acyl-sn-glycero-3-phosphoglycerol (n-C18:1) transporter via facilitated diffusion (periplasm), no gene assigned.
- Phosphoenolpyruvate [cytosol] + N-Acetyl-D-glucosamine [periplasm] -> N-Acetyl-D-glucosamine 6-phosphate [cytosol] + Pyruvate [cytosol]. N-Acetyl-D-glucosamine transport via PEP:Pyr PTS  (periplasm), encoded by (WP_010613493.1 and WP_010613495.1 and I6I08_RS08330 [WP_010614584_1]) or (WP_010613493.1 and WP_010613495.1 and WP_010613497.1 and I6I08_RS08330 [WP_010614584_1]).
- Acetate [periplasm] + Sodium [periplasm] <-> Acetate [cytosol] + Sodium [cytosol]. Na+/Acetate symport (periplasm), no gene assigned.
- Adenine [periplasm] + H+ [periplasm] <-> Adenine [cytosol] + H+ [cytosol]. Adenine transport via proton symport (reversible) (periplasm), encoded by WP_081093098.1.
- L-Alanine [periplasm] + H+ [periplasm] -> L-Alanine [cytosol] + H+ [cytosol]. L-alanine transport in via proton symport (periplasm), encoded by WP_060958166.1.
- L-Alanine [periplasm] + Sodium [periplasm] -> L-Alanine [cytosol] + Sodium [cytosol]. L-alanine transport in via sodium symport (periplasm), encoded by WP_060956472.1.
- L-Asparagine [periplasm] + H+ [periplasm] <-> L-Asparagine [cytosol] + H+ [cytosol]. L-asparagine reversible transport via proton symport (periplasm), encoded by WP_060956869.1.
- L-Aspartate [periplasm] + 3 H+ [periplasm] -> L-Aspartate [cytosol] + 3 H+ [cytosol]. L-asparate transport via proton symport (3 H) (periplasm), encoded by WP_060957061.1.
- Beta-Alanine [periplasm] + H+ [periplasm] -> Beta-Alanine [cytosol] + H+ [cytosol]. Beta-alanine transport in via proton symport (periplasm), encoded by WP_060958166.1.
- ATP [cytosol] + H2O [cytosol] + Calcium [periplasm] -> ADP [cytosol] + Calcium [cytosol] + H+ [cytosol] + Phosphate [cytosol]. Calcium transport via ABC system (periplasm) (EC 3.6.3.8), encoded by WP_060957950.1.
- Choline [periplasm] + H+ [periplasm] -> Choline [cytosol] + H+ [cytosol]. Choline transport via proton symport (periplasm), encoded by WP_060956955.1.
- CO2 [periplasm] <-> CO2 [cytosol]. CO2 transporter via diffusion (periplasm), spontaneous (no gene).
- D-Carnitine [periplasm] + H+ [periplasm] <-> D-Carnitine [cytosol] + H+ [cytosol]. D-carnitine outward transport (H+ antiport), encoded by WP_060957888.1.
- L-Carnitine [periplasm] + H+ [periplasm] <-> L-Carnitine [cytosol] + H+ [cytosol]. L-carnitine outward transport (H+ antiport), encoded by WP_060957888.1.
- ATP [cytosol] + H2O [cytosol] + Crotonobetaine [periplasm] -> ADP [cytosol] + Crotonobetaine [cytosol] + H+ [cytosol] + Phosphate [cytosol]. Crotonobetaine transport via ABC system (periplasm), no gene assigned.
- Crotonobetaine [periplasm] + H+ [periplasm] <-> Crotonobetaine [cytosol] + H+ [cytosol]. Cronobetaine outward transport (H+ antiport), encoded by WP_060957888.1.
- ATP [cytosol] + H2O [cytosol] + Cu2+ [periplasm] -> ADP [cytosol] + Cu2+ [cytosol] + H+ [cytosol] + Phosphate [cytosol]. Copper transport via ABC system (periplasm) (EC 3.6.3.4), encoded by WP_004565082.1 and WP_060958028.1 and WP_060958029.1.
- D-Alanine [periplasm] + H+ [periplasm] -> D-Alanine [cytosol] + H+ [cytosol]. D-alanine transport in via proton symport (periplasm), encoded by WP_060958166.1.
- H+ [periplasm] + D-Lactate [periplasm] <-> H+ [cytosol] + D-Lactate [cytosol]. D-lactate transport via proton symport (periplasm), encoded by WP_060956702.1.
- H+ [periplasm] + D-Serine [periplasm] -> H+ [cytosol] + D-Serine [cytosol]. D-serine transport in via proton symport (periplasm), encoded by WP_060958166.1.
- Ethanol [periplasm] <-> Ethanol [cytosol]. Ethanol reversible transport via diffusion (periplasm), spontaneous (no gene).
- GTP [cytosol] + H2O [cytosol] + Fe2+ [periplasm] -> Fe2+ [cytosol] + GDP [cytosol] + H+ [cytosol] + Phosphate [cytosol]. Iron (II) transport via ABC system (GTP) (periplasm), encoded by WP_060958036.1.
- GTP [cytosol] + H2O [cytosol] + Fe3+ [periplasm] -> Fe3+ [cytosol] + GDP [cytosol] + H+ [cytosol] + Phosphate [cytosol]. Iron (III) transport via ABC system (GTP) (periplasm), encoded by WP_060958036.1.
- ATP [cytosol] + Enterochelin [cytosol] + H2O [cytosol] -> ADP [cytosol] + H+ [cytosol] + Phosphate [cytosol] + Enterochelin [periplasm]. Enterochelin transport2 via ABC system periplasm, encoded by WP_060957144.1.
- Enterochelin [cytosol] + H+ [periplasm] -> H+ [cytosol] + Enterochelin [periplasm]. Enterochelin transport (secretion), encoded by WP_060957229.1.
- Phosphoenolpyruvate [cytosol] + D-Fructose [periplasm] -> D-Fructose 6-phosphate [cytosol] + Pyruvate [cytosol]. Fructose transport via PEP:Pyr PTS (f6p generating) (periplasm), encoded by WP_010613332.1 and WP_010613493.1 and I6I08_RS08330 [WP_010614584_1] and WP_060957194.1 and WP_060957195.1.
- L-Fucose [periplasm] + H+ [periplasm] <-> L-Fucose [cytosol] + H+ [cytosol]. L-fucose transport via proton symport (periplasm), encoded by WP_060956433.1.
- Fumarate [periplasm] + 3 H+ [periplasm] -> Fumarate [cytosol] + 3 H+ [cytosol]. Fumarate transport via proton symport (3 H) (periplasm), encoded by WP_060957061.1.
- Succinate [cytosol] + Fumarate [periplasm] <-> Fumarate [cytosol] + Succinate [periplasm]. Succinate:fumarate antiporter (periplasm), encoded by WP_060957061.1.
- 3 H+ [periplasm] + Succinate [periplasm] -> 3 H+ [cytosol] + Succinate [cytosol]. Succintate transport via proton symport (3 H) (periplasm), encoded by WP_060957061.1.
- ATP [cytosol] + H2O [cytosol] + Glycerophosphoglycerol [periplasm] -> ADP [cytosol] + Glycerophosphoglycerol [cytosol] + H+ [cytosol] + Phosphate [cytosol]. Sn-glycerol-3-phosphoglycerol transport via ABC system (periplasm), no gene assigned.
- D-Galacturonate [periplasm] + H+ [periplasm] <-> D-Galacturonate [cytosol] + H+ [cytosol]. D-galacturonate transport via proton symport, reversible (periplasm), encoded by WP_060957030.1.
- Phosphoenolpyruvate [cytosol] + D-Glucose [periplasm] -> D-Glucose 6-phosphate [cytosol] + Pyruvate [cytosol]. D-glucose transport via PEP:Pyr PTS (periplasm), encoded by (WP_010613493.1 and WP_010613495.1 and WP_010613497.1 and I6I08_RS08330 [WP_010614584_1]) or (WP_010613332.1 and WP_010613493.1 and I6I08_RS08330 [WP_010614584_1] and WP_060957194.1 and WP_060957195.1).
- D-Glucuronate [periplasm] + H+ [periplasm] <-> D-Glucuronate [cytosol] + H+ [cytosol]. D-glucuronate transport via proton symport, reversible (periplasm), encoded by WP_060957030.1.
- ATP [cytosol] + H2O [cytosol] + L-Glutamine [periplasm] -> ADP [cytosol] + L-Glutamine [cytosol] + H+ [cytosol] + Phosphate [cytosol]. L-glutamine transport via ABC system (periplasm) (EC 3.6.3.21), encoded by WP_010615351.1 and WP_010615352.1.
- Glycine betaine [periplasm] + H+ [periplasm] -> Glycine betaine [cytosol] + H+ [cytosol]. Glycine betaine transport via proton symport (periplasm), encoded by WP_060957888.1.
- Glycolate [periplasm] + H+ [periplasm] <-> Glycolate [cytosol] + H+ [cytosol]. Glycolate transport via proton symport, reversible (periplasm), encoded by WP_060956702.1.
- Glycerol [cytosol] <-> Glycerol [periplasm]. Glycerol transport via channel (periplasm), spontaneous (no gene).
- Glycine [periplasm] + H+ [periplasm] -> Glycine [cytosol] + H+ [cytosol]. Glycine transport in via proton symport (periplasm), encoded by WP_060958166.1.
- Glycine [periplasm] + Sodium [periplasm] -> Glycine [cytosol] + Sodium [cytosol]. Glycine transport in via sodium symport (periplasm), encoded by WP_060956472.1.
- H2O [periplasm] <-> H2O [cytosol]. H2O transport via diffusion (periplasm), spontaneous (no gene).
- H+ [periplasm] + Hexanoate (n-C6:0) [periplasm] <-> H+ [cytosol] + Hexanoate (n-C6:0) [cytosol]. Hexanoate transport via proton symport, reversible (periplasm), no gene assigned.
- ATP [cytosol] + H2O [cytosol] + L-Histidine [periplasm] -> ADP [cytosol] + H+ [cytosol] + L-Histidine [cytosol] + Phosphate [cytosol]. L-histidine transport via ABC system (periplasm) (EC 3.6.3.21), encoded by WP_010615351.1 and WP_010615352.1.
- H+ [periplasm] + L-Histidine [periplasm] <-> H+ [cytosol] + L-Histidine [cytosol]. L-histidine reversible transport via proton symport (periplasm), no gene assigned.
- 3-(3-hydroxy-phenyl)propionate [periplasm] + H+ [periplasm] <-> 3-(3-hydroxy-phenyl)propionate [cytosol] + H+ [cytosol]. 3-(3-hydroxyphenyl)propionate transport via proton symport, reversible (periplasm), encoded by WP_060957245.1.
- Myo-Inositol [periplasm] + Sodium [periplasm] -> Myo-Inositol [cytosol] + Sodium [cytosol]. Na+/myo-inositol symporter (periplasm), encoded by WP_060956630.1.
- H+ [periplasm] + L-Lactate [periplasm] <-> H+ [cytosol] + L-Lactate [cytosol]. L-lactate reversible transport via proton symport (periplasm), encoded by WP_060956702.1.
- ATP [cytosol] + H2O [cytosol] + L-Lysine [periplasm] -> ADP [cytosol] + H+ [cytosol] + L-Lysine [cytosol] + Phosphate [cytosol]. L-lysine transport via ABC system (periplasm) (EC 3.6.3.21), encoded by WP_010615351.1 and WP_010615352.1.
- H+ [periplasm] + L-Lysine [periplasm] -> H+ [cytosol] + L-Lysine [cytosol]. L-lysine transport in via proton symport (periplasm), encoded by WP_060956771.1.
- 3 H+ [periplasm] + L-Malate [periplasm] -> 3 H+ [cytosol] + L-Malate [cytosol]. Malate transport via proton symport (3 H) (periplasm), encoded by WP_060957061.1.
- Methanol [periplasm] <-> Methanol [cytosol]. Methanol reversible transport via diffusion (periplasm), spontaneous (no gene).
- H+ [periplasm] + S-Methyl-L-methionine [periplasm] -> H+ [cytosol] + S-Methyl-L-methionine [cytosol]. S-methylmethionine permease (periplasm), encoded by WP_060956478.1.
- ATP [cytosol] + H2O [cytosol] + 1,2-ditetradecanoyl-sn-glycerol 3-phosphate [cytosol] -> ADP [cytosol] + H+ [cytosol] + Phosphate [cytosol] + 1,2-ditetradecanoyl-sn-glycerol 3-phosphate [periplasm]. Phosphatidate transport via ABC system (n-C14:0, periplasm), encoded by WP_060956416.1 or WP_081093087.1.
- ATP [cytosol] + H2O [cytosol] + 1,2-ditetradec-7-enoyl-sn-glycerol 3-phosphate [cytosol] -> ADP [cytosol] + H+ [cytosol] + Phosphate [cytosol] + 1,2-ditetradec-7-enoyl-sn-glycerol 3-phosphate [periplasm]. Phosphatidate transport via ABC system (n-C14:1, periplasm), encoded by WP_060956416.1 or WP_081093087.1.
- ATP [cytosol] + H2O [cytosol] + 1,2-dihexadecanoyl-sn-glycerol 3-phosphate [cytosol] -> ADP [cytosol] + H+ [cytosol] + Phosphate [cytosol] + 1,2-dihexadecanoyl-sn-glycerol 3-phosphate [periplasm]. Phosphatidate transport via ABC system (n-C16:0, periplasm), encoded by WP_060956416.1 or WP_081093087.1.
- ATP [cytosol] + H2O [cytosol] + 1,2-dihexadec-9-enoyl-sn-glycerol 3-phosphate [cytosol] -> ADP [cytosol] + H+ [cytosol] + Phosphate [cytosol] + 1,2-dihexadec-9-enoyl-sn-glycerol 3-phosphate [periplasm]. Phosphatidate transport via ABC system (n-C16:1, periplasm), encoded by WP_060956416.1 or WP_081093087.1.
- ATP [cytosol] + H2O [cytosol] + 1,2-dioctadecanoyl-sn-glycerol 3-phosphate [cytosol] -> ADP [cytosol] + H+ [cytosol] + Phosphate [cytosol] + 1,2-dioctadecanoyl-sn-glycerol 3-phosphate [periplasm]. Phosphatidate transport via ABC system (n-C18:0, periplasm), encoded by WP_060956416.1 or WP_081093087.1.
- ATP [cytosol] + H2O [cytosol] + 1,2-dioctadec-11-enoyl-sn-glycerol 3-phosphate [cytosol] -> ADP [cytosol] + H+ [cytosol] + Phosphate [cytosol] + 1,2-dioctadec-11-enoyl-sn-glycerol 3-phosphate [periplasm]. Phosphatidate transport via ABC system (n-C18:1, periplasm), encoded by WP_060956416.1 or WP_081093087.1.
- ATP [cytosol] + H2O [cytosol] + Phosphatidylethanolamine (didodecanoyl, n-C12:0) [cytosol] -> ADP [cytosol] + H+ [cytosol] + Phosphate [cytosol] + Phosphatidylethanolamine (didodecanoyl, n-C12:0) [periplasm]. Phosphatidylethanolamine transport via ABC system (n-C12:0, periplasm), encoded by WP_060956416.1 or WP_060956786.1 or WP_081093087.1.
- ATP [cytosol] + H2O [cytosol] + Phosphatidylethanolamine (ditetradecanoyl, n-C14:0) [cytosol] -> ADP [cytosol] + H+ [cytosol] + Phosphate [cytosol] + Phosphatidylethanolamine (ditetradecanoyl, n-C14:0) [periplasm]. Phosphatidylethanolamine transport via ABC system (n-C14:0, periplasm), encoded by WP_060956416.1 or WP_081093087.1.
- ATP [cytosol] + H2O [cytosol] + Phosphatidylethanolamine (ditetradec-7-enoyl, n-C14:1) [cytosol] -> ADP [cytosol] + H+ [cytosol] + Phosphate [cytosol] + Phosphatidylethanolamine (ditetradec-7-enoyl, n-C14:1) [periplasm]. Phosphatidylethanolamine transport via ABC system (n-C14:1, periplasm), encoded by WP_060956416.1 or WP_081093087.1.
- ATP [cytosol] + H2O [cytosol] + Phosphatidylethanolamine (dihexadecanoyl, n-C16:0) [cytosol] -> ADP [cytosol] + H+ [cytosol] + Phosphate [cytosol] + Phosphatidylethanolamine (dihexadecanoyl, n-C16:0) [periplasm]. Phosphatidylethanolamine transport via ABC system (n-C16:0, periplasm), encoded by WP_060956416.1 or WP_060956786.1 or WP_081093087.1.
- ATP [cytosol] + H2O [cytosol] + Phosphatidylethanolamine (dihexadec-9enoyl, n-C16:1) [cytosol] -> ADP [cytosol] + H+ [cytosol] + Phosphate [cytosol] + Phosphatidylethanolamine (dihexadec-9enoyl, n-C16:1) [periplasm]. Phosphatidylethanolamine transport via ABC system (n-C16:1, periplasm), encoded by WP_060956416.1 or WP_060956786.1 or WP_081093087.1.
- ATP [cytosol] + H2O [cytosol] + Phosphatidylethanolamine (dioctadecanoyl, n-C18:0) [cytosol] -> ADP [cytosol] + H+ [cytosol] + Phosphate [cytosol] + Phosphatidylethanolamine (dioctadecanoyl, n-C18:0) [periplasm]. Phosphatidylethanolamine transport via ABC system (n-C18:0, periplasm), encoded by WP_060956416.1 or WP_060956786.1 or WP_081093087.1.
- ATP [cytosol] + H2O [cytosol] + Phosphatidylethanolamine (dioctadec-11-enoyl, n-C18:1) [cytosol] -> ADP [cytosol] + H+ [cytosol] + Phosphate [cytosol] + Phosphatidylethanolamine (dioctadec-11-enoyl, n-C18:1) [periplasm]. Phosphatidylethanolamine transport via ABC system (n-C18:1, periplasm), encoded by WP_060956416.1 or WP_060956786.1 or WP_081093087.1.
- ATP [cytosol] + H2O [cytosol] + Phosphatidylglycerol (didodecanoyl, n-C12:0) [cytosol] -> ADP [cytosol] + H+ [cytosol] + Phosphate [cytosol] + Phosphatidylglycerol (didodecanoyl, n-C12:0) [periplasm]. Phosphatidylglycerol transport via ABC system (n-C12:0, periplasm), encoded by WP_060956416.1 or WP_081093087.1.
- ATP [cytosol] + H2O [cytosol] + Phosphatidylglycerol (ditetradecanoyl, n-C14:0) [cytosol] -> ADP [cytosol] + H+ [cytosol] + Phosphate [cytosol] + Phosphatidylglycerol (ditetradecanoyl, n-C14:0) [periplasm]. Phosphatidylglycerol transport via ABC system (n-C14:0, periplasm), encoded by WP_060956416.1 or WP_081093087.1.
- ATP [cytosol] + H2O [cytosol] + Phosphatidylglycerol (ditetradec-7-enoyl, n-C14:1) [cytosol] -> ADP [cytosol] + H+ [cytosol] + Phosphate [cytosol] + Phosphatidylglycerol (ditetradec-7-enoyl, n-C14:1) [periplasm]. Phosphatidylglycerol transport via ABC system (n-C14:1, periplasm), encoded by WP_060956416.1 or WP_081093087.1.
- ATP [cytosol] + H2O [cytosol] + Phosphatidylglycerol (dihexadecanoyl, n-C16:0) [cytosol] -> ADP [cytosol] + H+ [cytosol] + Phosphate [cytosol] + Phosphatidylglycerol (dihexadecanoyl, n-C16:0) [periplasm]. Phosphatidylglycerol transport via ABC system (n-C16:0, periplasm), encoded by WP_060956416.1 or WP_081093087.1.
- ATP [cytosol] + H2O [cytosol] + Phosphatidylglycerol (dihexadec-9-enoyl, n-C16:1) [cytosol] -> ADP [cytosol] + H+ [cytosol] + Phosphate [cytosol] + Phosphatidylglycerol (dihexadec-9-enoyl, n-C16:1) [periplasm]. Phosphatidylglycerol transport via ABC system (n-C16:1, periplasm), encoded by WP_060956416.1 or WP_081093087.1.
- ATP [cytosol] + H2O [cytosol] + Phosphatidylglycerol (dioctadecanoyl, n-C18:0) [cytosol] -> ADP [cytosol] + H+ [cytosol] + Phosphate [cytosol] + Phosphatidylglycerol (dioctadecanoyl, n-C18:0) [periplasm]. Phosphatidylglycerol transport via ABC system (n-C18:0, periplasm), encoded by WP_060956416.1 or WP_081093087.1.
- ATP [cytosol] + H2O [cytosol] + Phosphatidylglycerol (dioctadec-11-enoyl, n-C18:1) [cytosol] -> ADP [cytosol] + H+ [cytosol] + Phosphate [cytosol] + Phosphatidylglycerol (dioctadec-11-enoyl, n-C18:1) [periplasm]. Phosphatidylglycerol transport via ABC system (n-C18:1, periplasm), encoded by WP_060956416.1 or WP_081093087.1.
- ATP [cytosol] + H2O [cytosol] + Phosphatidylglycerophosphate (dihexadecanoyl, n-C16:0) [cytosol] -> ADP [cytosol] + H+ [cytosol] + Phosphate [cytosol] + Phosphatidylglycerophosphate (dihexadecanoyl, n-C16:0) [periplasm]. Phosphatidylglycerophosphate transport via ABC system (n-C16:0, periplasm), encoded by WP_060956416.1 or WP_060956786.1 or WP_081093087.1.
- ATP [cytosol] + H2O [cytosol] + Phosphatidylglycerophosphate (dioctadec-11-enoyl, n-C18:1) [cytosol] -> ADP [cytosol] + H+ [cytosol] + Phosphate [cytosol] + Phosphatidylglycerophosphate (dioctadec-11-enoyl, n-C18:1) [periplasm]. Phosphatidylglycerophosphate transport via ABC system (n-C18:1, periplasm), encoded by WP_060956416.1 or WP_060956786.1 or WP_081093087.1.
- H+ [periplasm] + Propionate (n-C3:0) [periplasm] -> H+ [cytosol] + Propionate (n-C3:0) [cytosol]. H+/Propionate symporter (periplasm), no gene assigned.
- H+ [periplasm] + L-Proline [periplasm] <-> H+ [cytosol] + L-Proline [cytosol]. L-proline reversible transport via proton symport (periplasm), encoded by WP_060957888.1.
- ATP [cytosol] + H2O [cytosol] + Putrescine [periplasm] -> ADP [cytosol] + H+ [cytosol] + Phosphate [cytosol] + Putrescine [cytosol]. Putrescine transport via ABC system (periplasm) (EC 3.6.3.31), encoded by WP_060957915.1.
- ATP [cytosol] + H2O [cytosol] + D-Ribose [periplasm] -> ADP [cytosol] + H+ [cytosol] + Phosphate [cytosol] + D-Ribose [cytosol]. D-ribose transport via ABC system (periplasm) (EC 3.6.3.17), encoded by WP_060956553.1.
- ATP [cytosol] + H2O [cytosol] + Salmochelin-S4 [cytosol] -> ADP [cytosol] + H+ [cytosol] + Phosphate [cytosol] + Salmochelin-S4 [periplasm]. Salmochelin S4 transport via ABC system periplasm, encoded by WP_060957144.1.
- D-tartrate [periplasm] <-> D-tartrate [cytosol]. D Tartrate facilitated transport periplasm, no gene assigned.
- 3 H+ [periplasm] + D-tartrate [periplasm] -> 3 H+ [cytosol] + D-tartrate [cytosol]. D-tartrate transport via proton symport (3 H) (periplasm), encoded by WP_060957061.1.
- H+ [periplasm] + Uracil [periplasm] -> H+ [cytosol] + Uracil [cytosol]. Uracil transport in via proton symport (periplasm), encoded by WP_060956943.1.
- Urea [periplasm] <-> Urea [cytosol]. Urea transport via facilitate diffusion (periplasm), encoded by WP_060956576.1.
- H+ [periplasm] + Uridine [periplasm] <-> H+ [cytosol] + Uridine [cytosol]. Uridine transport in via proton symport (periplasm), no gene assigned.
- ATP [cytosol] + L-Cysteine [cytosol] + H2O [cytosol] -> ADP [cytosol] + H+ [cytosol] + Phosphate [cytosol] + L-Cysteine [periplasm]. L-cysteine export via ABC system (cytoplasm to periplasm) (EC 3.6.3.21), no gene assigned.
- ATP [cytosol] + H2O [cytosol] + L-Cysteine [periplasm] -> ADP [cytosol] + L-Cysteine [cytosol] + H+ [cytosol] + Phosphate [cytosol]. L-cysteine uptake via ABC system (periplasm) (EC 3.6.3.21), encoded by WP_010615350.1 and WP_010615351.1 and WP_010615352.1.
- H+ [periplasm] + D Arabinose [periplasm] -> H+ [cytosol] + D Arabinose [cytosol]. D-arabinose transport via proton symport (periplasm), no gene assigned.
- H+ [periplasm] + D Arabinose [cytosol] -> H+ [cytosol] + D Arabinose [periplasm]. D-arabinose transport via proton antiport (periplasm), encoded by WP_060957917.1.
- ATP [cytosol] + Reduced glutathione [cytosol] + H2O [cytosol] -> ADP [cytosol] + H+ [cytosol] + Phosphate [cytosol] + Reduced glutathione [periplasm]. Glutathione export via ABC system (cytoplasm to periplasm), no gene assigned.
- ATP [cytosol] + H2O [cytosol] + Reduced glutathione [periplasm] -> ADP [cytosol] + Reduced glutathione [cytosol] + H+ [cytosol] + Phosphate [cytosol]. Reduced glutathione via ABC system (periplasm), encoded by (WP_060956497.1 and WP_060956498.1 and WP_060957296.1 and WP_060957377.1) or (WP_060956498.1 and WP_060957296.1 and WP_060957377.1 and WP_060957378.1) or (WP_060957296.1 and WP_060957376.1 and WP_060957377.1 and WP_060957378.1).

Genes: WP_010613493.1, WP_010613495.1, I6I08_RS08330, WP_010613497.1, WP_081093098.1, WP_060958166.1, WP_060956472.1, WP_060956869.1, WP_060957061.1, WP_060957950.1, WP_060956955.1, WP_060957888.1, WP_004565082.1, WP_060958028.1, WP_060958029.1, WP_010615350.1, WP_010615351.1, WP_010615352.1, WP_060957917.1, WP_060956702.1, WP_060958036.1, WP_060957144.1, WP_060957229.1, WP_010613332.1, WP_060957194.1, WP_060957195.1, WP_060956433.1, WP_060957030.1, WP_060956497.1, WP_060956498.1, WP_060957296.1, WP_060957377.1, WP_060957378.1, WP_060957376.1, WP_060957245.1, WP_060956630.1, WP_060956771.1, WP_060956478.1, WP_060956416.1, WP_081093087.1, WP_060956786.1, WP_060957915.1, WP_060956553.1, WP_060956943.1, WP_060956576.1

Subsystem: Transport, Inner Membrane